AGORA 1.03 Acinetobacter johnsonii SH046: Tetrahydrobiopterin metabolism
Organism: Acinetobacter johnsonii SH046
3 reactions and 2 genes.

1. 6, 7-Dihydropteridine Reductase (DHPR), EC 1.5.1.34
   6,7-dihydrobiopterin + proton + Nicotinamide adenine dinucleotide - reduced → Nicotinamide adenine dinucleotide + 5,6,7,8-tetrahydrobiopterin  (cytosol)
   Genes: g.2448.peg.1449

2. GTP Cyclohydrolase I (GTPCI), EC 3.5.4.16
   GTP + Water → 7,8-dihydroneopterin 3-triphosphate(4-) + Formate + proton  (cytosol)
   Genes: 575586.4.peg.1158

3. NADPH:6, 7-Dihydropteridine Oxidoreductase Ec:1.5.1.34 (r0398)
   6,7-dihydrobiopterin + proton + Nicotinamide adenine dinucleotide phosphate - reduced → Nicotinamide adenine dinucleotide phosphate + 5,6,7,8-tetrahydrobiopterin  (cytosol)
   Genes: g.2448.peg.1449